Lactobacillus paracasei strain DPC4536 (Tjmoutinho/Lactobacillus): D-Glutamine and D-glutamate metabolism
Organism: Lacticaseibacillus paracasei
3 reactions and 3 genes.
The model file names no subsystems; reactions are grouped by the subsystem or pathway that their identifiers have in BiGG, VMH, KEGG or MetaCyc, so a group may be only a fragment of its pathway.

1. glutamate racemase, EC 5.1.1.3
   L-Glutamate <-> D-Glutamate  (cytosol)
   Genes: 1597__SBML_DOTsSBML_DOT__peg_._740 or 1597__SBML_DOTsSBML_DOT__peg_._3119

2. UDP-N-acetylmuramoyl-L-alanine:D-glutamate ligase(ADP-forming), EC 6.3.2.9
   ATP + D-Glutamate + UDP-N-acetylmuramoyl-L-alanine -> ADP + Phosphate + H+ + UDP-N-acetylmuramoyl-L-alanyl-D-glutamate  (cytosol)
   Genes: 1597__SBML_DOTsSBML_DOT__peg_._1414

3. UDP-N-acetylmuramate:L-alanine ligase (ADP-forming), EC 6.3.2.8
   ATP + L-Alanine + UDP-MurNAc -> ADP + Phosphate + H+ + UDP-N-acetylmuramoyl-L-alanine  (cytosol)